Arginine and proline metabolism in Borrelia turicatae
Subsystem of 142.3 (emmamglass/PATHGENN), a genome-scale metabolic model of Borrelia turicatae. It holds 4 reactions and 4 genes.
The model file names no subsystems; reactions are grouped by the subsystem or pathway that their identifiers have in BiGG, VMH, KEGG or MetaCyc, so a group may be only a fragment of its pathway.
Gene identifiers with a prefix, such as btu:BT0842, appear to be sequence matches in KEGG and can belong to other species.

1. Carbamoyl-phosphate:L-ornithine carbamoyltransferase, EC 2.1.3.3
   Ornithine + Carbamoylphosphate → Phosphate + H+ + Citrulline  (cytosol)
   Genes: btu:BT0842

2. Urea-1-carboxylate amidohydrolase, EC 3.5.1.54
   Allophanate + H2O + 3 H+ → 2 CO2 + 2 NH3  (cytosol)
   Genes: ndp:E2C04_14660

3. ARGININE-DEIMINASE-RXN, EC 3.5.3.6
   L-Arginine + H2O → NH3 + Citrulline  (cytosol)
   Genes: btu:BT0841

4. 4-Guanidinobutanamide amidohydrolase, EC 3.5.1.4
   4-Guanidinobutanamide + H2O → 4-Guanidinobutanoate + NH3  (cytosol)
   Genes: lagg:B0E33_10030

Genes: btu:BT0842, ndp:E2C04_14660, btu:BT0841, lagg:B0E33_10030